Membrane Lipid Metabolism in an organism or community that the file does not name
Subsystem of NT5005 (franciscozorrilla/melanie_screen_GEMs), a genome-scale metabolic model of an organism or community that the file does not name. It holds 9 reactions and 11 genes.
The model file names no subsystems; reactions are grouped by the subsystem or pathway that their identifiers have in BiGG, VMH, KEGG or MetaCyc, so a group may be only a fragment of its pathway.

1. Acetyl-CoA carboxylase, EC 6.4.1.2
   Acetyl-CoA + ATP + Bicarbonate => ADP + H+ + Malonyl-CoA + Phosphate  (cytosol)
   Genes: NZ_CP022413_2_1245 or NZ_CP022413_2_2083 or (NZ_CP022413_2_2081 and NZ_CP022413_2_827) or (NZ_CP022413_2_2080 and NZ_CP022413_2_2081 and NZ_CP022413_2_2083)

2. Malonyl-CoA-ACP transacylase, EC 2.3.1.86
   Acyl carrier protein + Malonyl-CoA <=> CoA + Malonyl-[acyl-carrier protein]  (cytosol)
   Genes: NZ_CP022413_2_2087 or (NZ_CP022413_2_1587 and NZ_CP022413_2_2086)

3. Beta-ketoacyl-ACP synthase, EC 2.3.1.86
   Acetyl-ACP + H+ + Malonyl-[acyl-carrier protein] => Acyl carrier protein + Acetoacetyl-ACP + CO2  (cytosol)
   Genes: NZ_CP022413_2_1097 or NZ_CP022413_2_2084

4. Acetyl-CoA ACP transacylase, EC 2.3.1.86
   Acyl carrier protein + Acetyl-CoA <=> Acetyl-ACP + CoA  (cytosol)
   Genes: NZ_CP022413_2_1097 or NZ_CP022413_2_2084 or NZ_CP022413_2_2087 or (NZ_CP022413_2_1097 and NZ_CP022413_2_1587) or (NZ_CP022413_2_1097 and NZ_CP022413_2_2087)

5. Beta-ketoacyl-ACP synthase (2), EC 2.3.1.180
   Acetyl-CoA + H+ + Malonyl-[acyl-carrier protein] => Acetoacetyl-ACP + CO2 + CoA  (cytosol)
   Genes: NZ_CP022413_2_1097 or NZ_CP022413_2_2084

6. 3-hydroxy-myristoyl-ACP synthesis
   Dodecanoyl-ACP (n-C12:0ACP) + 2 H+ + Malonyl-[acyl-carrier protein] + NADPH => (R)-3-Hydroxytetradecanoyl-[acyl-carrier protein] + Acyl carrier protein + CO2 + NADP+  (cytosol)
   Genes: NZ_CP022413_2_2085

7. Malonyl-ACP decarboxylase, EC 4.1.1.87
   H+ + Malonyl-[acyl-carrier protein] => Acetyl-ACP + CO2  (cytosol)
   Genes: NZ_CP022413_2_1097 or NZ_CP022413_2_2084

8. Acyl-CoA dehydrogenase (hexadecanoyl-CoA), EC 1.3.99.3
   FAD + Palmitoyl-CoA (n-C16:0CoA) <=> FADH2 + Trans-Hexadec-2-enoyl-CoA  (cytosol)

9. 3-cis-2-trans-enoyl-CoA isomerase, EC 5.3.3.8
   Hexadecenoyl-CoA (n-C16:1CoA) <=> Trans-Hexadec-2-enoyl-CoA  (cytosol)